# Cardiolipin Biosynthesis CL(20:4(5Z,8Z,11Z,14Z)/14:0/22:5(7Z,10Z,13Z,16Z,19Z)/16:1(9Z)) (SMP0307908)

Organism: Mus musculus
Category: Metabolite Pathway / Metabolic

## Summary
Cardiolipin (CL) is an important component of the inner mitochondrial membrane where it constitutes about 20% of the total lipid composition. It is essential for the optimal function of numerous enzymes that are involved in mitochondrial energy metabolism (Wikipedia). Cardiolipin biosynthesis occurs mainly in the mitochondria, but there also exists an alternative synthesis route for CDP-diacylglycerol that takes place in the endoplasmic reticulum. This second route may supplement this pathway. All membrane-localized enzymes are coloured dark green in the image. First, dihydroxyacetone phosphate (or glycerone phosphate) from glycolysis is used by the cytosolic enzyme glycerol-3-phosphate dehydrogenase [NAD(+)] to synthesize sn-glycerol 3-phosphate. Second, the mitochondrial outer membrane enzyme glycerol-3-phosphate acyltransferase esterifies an acyl-group to the sn-1 position of sn-glycerol 3-phosphate to form 1-acyl-sn-glycerol 3-phosphate (lysophosphatidic acid or LPA). Third, the enzyme 1-acyl-sn-glycerol-3-phosphate acyltransferase converts LPA into phosphatidic acid (PA or 1,2-diacyl-sn-glycerol 3-phosphate) by esterifying an acyl-group to the sn-2 position of the glycerol backbone. PA is then transferred to the inner mitochondrial membrane to continue cardiolipin synthesis. Fourth, magnesium-dependent phosphatidate cytidylyltransferase catalyzes the conversion of PA into CDP-diacylglycerol. Fifth, CDP-diacylglycerol--glycerol-3-phosphate 3-phosphatidyltransferase synthesizes phosphatidylglycerophosphate (PGP). Sixth, phosphatidylglycerophosphatase and protein-tyrosine phosphatase dephosphorylates PGP to form phosphatidylglycerol (PG). Last, cardiolipin synthase catalyzes the synthesis of cardiolipin by transferring a phosphatidyl group from a second CDP-diacylglycerol to PG. It requires a divalent metal cation cofactor.

## Reactions among these elements
1. Dihydroxyacetone phosphate + NADH => Glycerol 3-phosphate + NAD; catalysed by Glycerol-3-phosphate dehydrogenase [NAD(+)], cytoplasmic (Gpd1)
2. Arachidonyl-CoA + Glycerol 3-phosphate => Coenzyme A + LysoPA(20:4(5Z,8Z,11Z,14Z)/0:0); catalysed by Glycerol-3-phosphate acyltransferase (Gpam)

## Proteins
Glycerol-3-phosphate dehydrogenase [NAD(+)], cytoplasmic (Gpd1, P13707); Glycerol-3-phosphate dehydrogenase [NAD(+)], cytoplasmic (Gpd1, Q5DTS5); 1-Acyl-sn-glycerol-3-phosphate acyltransferase epsilon (Agpat5, Q9D1E8); 1-acyl-sn-glycerol-3-phosphate acyltransferase epsilon (Agpat5, Q8CGN6); Phosphatidate cytidylyltransferase 2 (Cds2, Q99L43); Phosphatidate cytidylyltransferase 2 (Cds2, Q6NSU1); CDP-diacylglycerol--glycerol-3-phosphate 3-phosphatidyltransferase, mitochondrial (Pgs1, Q8BHF7); CDP-diacylglycerol--glycerol-3-phosphate 3-phosphatidyltransferase, mitochondrial (Pgs1, Q8R4R7); Phosphatidylglycerophosphatase and protein-tyrosine phosphatase 1 (Ptpmt1, Q66GT5); Phosphatidylglycerophosphatase and protein-tyrosine phosphatase 1 (Ptpmt1, Q9D622); Glycerol-3-phosphate acyltransferase; Cardiolipin synthase

## Genes in the diagram
Gpam, Crls1

## Metabolites
Arachidonyl-CoA; CDP-DG(22:5(7Z,10Z,13Z,16Z,19Z)/16:1(9Z)); Coenzyme A; Cytidine monophosphate; Cytidine triphosphate; Dihydroxyacetone phosphate; Glycerol 3-phosphate; Hydrogen Ion; LysoPA(20:4(5Z,8Z,11Z,14Z)/0:0); NAD; NADH; PA(20:4(5Z,8Z,11Z,14Z)/14:0); PG(16:0/16:0); Phosphate; Pyrophosphate; Tetradecanoyl-CoA ; Water

## References
PMID 3027100, PMID 3755721, PMID 3015943, PMID 1721057, PMID 16682971, PMID 16141072